Glycine, serine and threonine metabolism - Campylobacter lari RM16712
KEGG pathway clm00260
Organism: Campylobacter lari RM16712 (Prokaryotes > Bacteria > Campylobacterota > Campylobacter)
The steps and any description are KEGG's general ones. This genome's genes are matched to them by orthology.
Class: Metabolism > Amino acid metabolism

Threonine biosynthesis, aspartate => homoserine => threonine (module M00018, complete in this genome):
(1) L-Aspartate => 4-Phospho-L-aspartate. ATP + L-Aspartate <=> ADP + 4-Phospho-L-aspartate (R00480, EC 2.7.2.4). Catalysed by aspartate kinase: lysC (UPTC16712_0680).
(2) 4-Phospho-L-aspartate => L-Aspartate 4-semialdehyde. L-Aspartate 4-semialdehyde + Orthophosphate + NADP+ <=> 4-Phospho-L-aspartate + NADPH + H+ (R02291, EC 1.2.1.11). Catalysed by aspartate-semialdehyde dehydrogenase: asd (UPTC16712_0531).
(3) L-Aspartate 4-semialdehyde <=> L-Homoserine. L-Homoserine + NAD+ <=> L-Aspartate 4-semialdehyde + NADH + H+ (R01773, EC 1.1.1.3). Catalysed by homoserine dehydrogenase: hom (UPTC16712_1405). Alternatively: L-Homoserine + NADP+ <=> L-Aspartate 4-semialdehyde + NADPH + H+ (R01775, EC 1.1.1.3). Catalysed by homoserine dehydrogenase: hom.
(4) L-Homoserine => O-Phospho-L-homoserine. ATP + L-Homoserine <=> ADP + O-Phospho-L-homoserine (R01771, EC 2.7.1.39). Catalysed by homoserine kinase: thrB (UPTC16712_0224).
(5) O-Phospho-L-homoserine => L-Threonine. O-Phospho-L-homoserine + H2O <=> L-Threonine + Orthophosphate (R01466, EC 4.2.3.1). Catalysed by threonine synthase: thrC (UPTC16712_0897).

Serine biosynthesis, glycerate-3P => serine (module M00020, complete in this genome):
(1) 3-Phospho-D-glycerate <=> 3-Phosphonooxypyruvate. 3-Phospho-D-glycerate + NAD+ <=> 3-Phosphonooxypyruvate + NADH + H+ (R01513, EC 1.1.1.95). Catalysed by D-3-phosphoglycerate dehydrogenase / 2-oxoglutarate reductase: serA (UPTC16712_1199).
(2) 3-Phosphonooxypyruvate <=> O-Phospho-L-serine. O-Phospho-L-serine + 2-Oxoglutarate <=> 3-Phosphonooxypyruvate + L-Glutamate (R04173, EC 2.6.1.52). Catalysed by phosphoserine aminotransferase: serC (UPTC16712_1342).
(3) O-Phospho-L-serine => L-Serine. O-Phospho-L-serine + H2O <=> L-Serine + Orthophosphate (R00582, EC 3.1.3.3). Catalysed by phosphoserine phosphatase: serB (UPTC16712_1359).

Further reactions:
  Glycine <=> L-Serine. 5,10-Methylenetetrahydrofolate + Glycine + H2O <=> Tetrahydrofolate + L-Serine (R00945, EC 2.1.2.1). Catalysed by glycine hydroxymethyltransferase: glyA (UPTC16712_0495).
  L-Serine => Pyruvate. L-Serine <=> Pyruvate + Ammonia (R00220, EC 4.3.1.17, 4.3.1.19). Catalysed by L-serine dehydratase: sdaA (UPTC16712_0097); threonine dehydratase: ilvA (UPTC16712_0964).
  L-Allothreonine => L-2-Amino-3-oxobutanoic acid. L-Allothreonine + NADP+ <=> L-2-Amino-3-oxobutanoic acid + NADPH + H+ (R10851, EC 1.1.1.381). Catalysed by 3-hydroxy acid dehydrogenase / malonic semialdehyde reductase: UPTC16712_0970.
  L-Threonine => 2-Oxobutanoate. L-Threonine <=> 2-Oxobutanoate + Ammonia (R00996, EC 4.3.1.19). Catalysed by threonine dehydratase: ilvA.
  L-Serine => Phosphatidylserine. CDP-diacylglycerol + L-Serine <=> CMP + Phosphatidylserine (R01800, EC 2.7.8.8). Catalysed by CDP-diacylglycerol---serine O-phosphatidyltransferase: pssA (UPTC16712_1264).
  L-Serine => L-Tryptophan. L-Serine + Indoleglycerol phosphate <=> L-Tryptophan + D-Glyceraldehyde 3-phosphate + H2O (R02722, EC 4.2.1.20). Catalysed by tryptophan synthase beta chain: trpB (UPTC16712_1338).
  2-Phospho-D-glycerate <=> 3-Phospho-D-glycerate (R01518, EC 5.4.2.12). Catalysed by 2,3-bisphosphoglycerate-independent phosphoglycerate mutase: pgm (UPTC16712_0277).

Modules complete in this genome:
  Serine biosynthesis, glycerate-3P => serine (M00020)
  Threonine biosynthesis, aspartate => homoserine => threonine (M00018)
